Metabolism of xenobiotics by cytochrome P450 in Vreelandella stevensii S18214
Subsystem of 1177117.3 (emmamglass/ProbioticsAndWomensHealth), a genome-scale metabolic model of Vreelandella stevensii S18214. It holds 20 reactions and 19 genes.
The model file names no subsystems; reactions are grouped by the subsystem or pathway that their identifiers have in BiGG, VMH, KEGG or MetaCyc, so a group may be only a fragment of its pathway.
Gene identifiers with a prefix, such as ava:Ava_5011, appear to be sequence matches in KEGG and can belong to other species.

- GSH + 2,3-Epoxyaflatoxin B1 ⇌ Aflatoxin B1exo-8,9-epoxide-GSH in the cytosol. glutathione-S-transferase (EC 2.5.1.18), encoded by ava:Ava_5011 or hhh:CLM76_11185 or hhh:CLM76_06560 or oxy:HCG48_03460 or hyl:LPB072_21950 or hhh:CLM76_00465 or hhh:CLM76_16325 or hoh:Hoch_1299 or sjp:SJA_C1-19860 or hhh:CLM76_03830.
- 2,2-Dichlorooxirane + GSH ⇌ 2-(S-Glutathionyl)acetyl chloride + Cl- + H+ in the cytosol. 1,1-Dichloroethylene-Epoxide:Glutathione S-(Chloroepoxyethyl)Transferase [2-(S-Glutathionyl)Acetyl-Chloride-Forming] (EC 2.5.1.18), encoded by ava:Ava_5011 or hhh:CLM76_11185 or hhh:CLM76_06560 or oxy:HCG48_03460 or hyl:LPB072_21950 or hhh:CLM76_00465 or hhh:CLM76_16325 or hoh:Hoch_1299 or sjp:SJA_C1-19860 or hhh:CLM76_03830.
- TCE + GSH ⇌ DCVG + H+ + Cl- in the cytosol. Trichloroethene:Glutathione S-(1,2-Dichlorovinyl)Transferase (EC 2.5.1.18), encoded by ava:Ava_5011 or hhh:CLM76_11185 or hhh:CLM76_06560 or oxy:HCG48_03460 or hyl:LPB072_21950 or hhh:CLM76_00465 or hhh:CLM76_16325 or hoh:Hoch_1299 or sjp:SJA_C1-19860 or hhh:CLM76_03830.
- GSH + 2-(S-Glutathionyl)acetyl chloride ⇌ 2-(S-Glutathionyl)acetyl glutathione + H+ + Cl- in the cytosol. 2-(S-Glutathionyl)Acetyl-Chloride:Glutathione 2-(S-Glutathionyl)Acetyltransferase (EC 2.5.1.18), encoded by ava:Ava_5011 or hhh:CLM76_11185 or hhh:CLM76_06560 or oxy:HCG48_03460 or hyl:LPB072_21950 or hhh:CLM76_00465 or hhh:CLM76_16325 or hoh:Hoch_1299 or sjp:SJA_C1-19860 or hhh:CLM76_03830.
- Chloroacetyl chloride + GSH ⇌ S-(2-Chloroacetyl)glutathione + H+ + Cl- in the cytosol. Chloroacetyl-Chloride:Glutathione S-Chloroacetyltransferase (EC 2.5.1.18), encoded by ava:Ava_5011 or hhh:CLM76_11185 or hhh:CLM76_06560 or oxy:HCG48_03460 or hyl:LPB072_21950 or hhh:CLM76_00465 or hhh:CLM76_16325 or hoh:Hoch_1299 or sjp:SJA_C1-19860 or hhh:CLM76_03830.
- 1-Nitronaphthalene-5,6-oxide + GSH ⇌ 1-Nitro-5-hydroxy-6-glutathionyl-5,6-dihydronaphthalene in the cytosol. 1-Nitro-5-Hydroxy-6-Glutathionyl-5,6-Dihydronaphthalene Glutathione-Lyase (Epoxide-Forming) (EC 2.5.1.18), encoded by ava:Ava_5011 or hhh:CLM76_11185 or hhh:CLM76_06560 or oxy:HCG48_03460 or hyl:LPB072_21950 or hhh:CLM76_00465 or hhh:CLM76_16325 or hoh:Hoch_1299 or sjp:SJA_C1-19860 or hhh:CLM76_03830.
- 1-Nitronaphthalene-7,8-oxide + GSH ⇌ 1-Nitro-7-hydroxy-8-glutathionyl-7,8-dihydronaphthalene in the cytosol. 1-Nitro-7-Hydroxy-8-Glutathionyl-7,8-Dihydronaphthalene Glutathione-Lyase (Epoxide-Forming) (EC 2.5.1.18), encoded by ava:Ava_5011 or hhh:CLM76_11185 or hhh:CLM76_06560 or oxy:HCG48_03460 or hyl:LPB072_21950 or hhh:CLM76_00465 or hhh:CLM76_16325 or hoh:Hoch_1299 or sjp:SJA_C1-19860 or hhh:CLM76_03830.
- Bromobenzene-2,3-oxide + GSH ⇌ 2,3-Dihydro-2-S-glutathionyl-3-hydroxy bromobenzene in the cytosol. 2,3-Dihydro-2-S-Glutathionyl-3-Hydroxy Bromobenzene Glutathione-Lyase (Epoxide-Forming) (EC 2.5.1.18), encoded by ava:Ava_5011 or hhh:CLM76_11185 or hhh:CLM76_06560 or oxy:HCG48_03460 or hyl:LPB072_21950 or hhh:CLM76_00465 or hhh:CLM76_16325 or hoh:Hoch_1299 or sjp:SJA_C1-19860 or hhh:CLM76_03830.
- Benzo[a]pyrene-cis-7,8-dihydrodiol + GSH ⇌ 7,8-Dihydro-7-hydroxy-8-S-glutathionyl-benzo[a]pyrene + H2O in the cytosol. 7,8-dihydro-7-hydroxy-8-S-glutathionyl-benzo[a]pyrene hydrolase (EC 2.5.1.18), encoded by ava:Ava_5011 or hhh:CLM76_11185 or hhh:CLM76_06560 or oxy:HCG48_03460 or hyl:LPB072_21950 or hhh:CLM76_00465 or hhh:CLM76_16325 or hoh:Hoch_1299 or sjp:SJA_C1-19860 or hhh:CLM76_03830.
- (1S,2R)-Naphthalene epoxide + GSH ⇌ (1S)-Hydroxy-(2S)-glutathionyl-1,2-dihydronaphthalene in the cytosol. (1S)-Hydroxy-(2S)-Glutathionyl-1,2-Dihydronaphthalene Glutathione-Lyase (Epoxide-Forming) (EC 2.5.1.18), encoded by ava:Ava_5011 or hhh:CLM76_11185 or hhh:CLM76_06560 or oxy:HCG48_03460 or hyl:LPB072_21950 or hhh:CLM76_00465 or hhh:CLM76_16325 or hoh:Hoch_1299 or sjp:SJA_C1-19860 or hhh:CLM76_03830.
- 2,2-Dichloroacetaldehyde + GSH ⇌ S-(2,2-Dichloro-1-hydroxy)ethyl glutathione in the cytosol. S-(2,2-Dichloro-1-Hydroxy)Ethyl-Glutathione 2,2-Dichloroacetaldehyde-Lyase (Glutathione-Forming) (EC 2.5.1.18), encoded by ava:Ava_5011 or hhh:CLM76_11185 or hhh:CLM76_06560 or oxy:HCG48_03460 or hyl:LPB072_21950 or hhh:CLM76_00465 or hhh:CLM76_16325 or hoh:Hoch_1299 or sjp:SJA_C1-19860 or hhh:CLM76_03830.
- Benzo[a]pyrene-4,5-oxide + GSH ⇌ 4,5-Dihydro-4-hydroxy-5-S-glutathionyl-benzo[a]pyrene in the cytosol. 4,5-Dihydro-4-Hydroxy-5-S-Glutathionyl-Benzo[A]Pyrene Glutathione-Lyase (Epoxide-Forming) (EC 2.5.1.18), encoded by ava:Ava_5011 or hhh:CLM76_11185 or hhh:CLM76_06560 or oxy:HCG48_03460 or hyl:LPB072_21950 or hhh:CLM76_00465 or hhh:CLM76_16325 or hoh:Hoch_1299 or sjp:SJA_C1-19860 or hhh:CLM76_03830.
- 2-Bromoacetaldehyde + GSH ⇌ HBr + S-(Formylmethyl)glutathione + H+ in the cytosol. 2-Bromoacetaldehyde:Glutathione S-(Formylmethyl)Transferase (EC 2.5.1.18), encoded by ava:Ava_5011 or hhh:CLM76_11185 or hhh:CLM76_06560 or oxy:HCG48_03460 or hyl:LPB072_21950 or hhh:CLM76_00465 or hhh:CLM76_16325 or hoh:Hoch_1299 or sjp:SJA_C1-19860 or hhh:CLM76_03830.
- 1,2-Dibromoethane + GSH ⇌ Glutathione episulfonium ion + H+ + 2 HBr in the cytosol. 1,2-Dibromoethane:Glutathione Ethylenetransferase (EC 2.5.1.18), encoded by ava:Ava_5011 or hhh:CLM76_11185 or hhh:CLM76_06560 or oxy:HCG48_03460 or hyl:LPB072_21950 or hhh:CLM76_00465 or hhh:CLM76_16325 or hoh:Hoch_1299 or sjp:SJA_C1-19860 or hhh:CLM76_03830.
- GSH + (1S,2R)-Naphthalene epoxide ⇌ (1R)-Glutathionyl-(2R)-hydroxy-1,2-dihydronaphthalene in the cytosol. (1R)-Glutathionyl-(2R)-Hydroxy-1,2-Dihydronaphthalene Glutathione-Lyase (Epoxide-Forming) (EC 2.5.1.18), encoded by ava:Ava_5011 or hhh:CLM76_11185 or hhh:CLM76_06560 or oxy:HCG48_03460 or hyl:LPB072_21950 or hhh:CLM76_00465 or hhh:CLM76_16325 or hoh:Hoch_1299 or sjp:SJA_C1-19860 or hhh:CLM76_03830.
- Bromobenzene-3,4-oxide + GSH ⇌ 3,4-Dihydro-3-hydroxy-4-S-glutathionyl bromobenzene in the cytosol. 3,4-Dihydro-3-Hydroxy-4-S-Glutathionyl Bromobenzene Glutathione-Lyase (Epoxide-Forming) (EC 2.5.1.18), encoded by ava:Ava_5011 or hhh:CLM76_11185 or hhh:CLM76_06560 or oxy:HCG48_03460 or hyl:LPB072_21950 or hhh:CLM76_00465 or hhh:CLM76_16325 or hoh:Hoch_1299 or sjp:SJA_C1-19860 or hhh:CLM76_03830.
- GSH + 1-Nitronaphthalene-5,6-oxide ⇌ 1-Nitro-5-glutathionyl-6-hydroxy-5,6-dihydronaphthalene in the cytosol. 1-Nitro-5-Glutathionyl-6-Hydroxy-5,6-Dihydronaphthalene Glutathione-Lyase (Epoxide-Forming) (EC 2.5.1.18), encoded by ava:Ava_5011 or hhh:CLM76_11185 or hhh:CLM76_06560 or oxy:HCG48_03460 or hyl:LPB072_21950 or hhh:CLM76_00465 or hhh:CLM76_16325 or hoh:Hoch_1299 or sjp:SJA_C1-19860 or hhh:CLM76_03830.
- (1R,2S)-Naphthalene epoxide + GSH ⇌ (1R)-Hydroxy-(2R)-glutathionyl-1,2-dihydronaphthalene in the cytosol. (1R)-Hydroxy-(2R)-Glutathionyl-1,2-Dihydronaphthalene Glutathione-Lyase (Epoxide-Forming) (EC 2.5.1.18), encoded by ava:Ava_5011 or hhh:CLM76_11185 or hhh:CLM76_06560 or oxy:HCG48_03460 or hyl:LPB072_21950 or hhh:CLM76_00465 or hhh:CLM76_16325 or hoh:Hoch_1299 or sjp:SJA_C1-19860 or hhh:CLM76_03830.
- GSH + 1-Nitronaphthalene-7,8-oxide ⇌ 1-Nitro-7-glutathionyl-8-hydroxy-7,8-dihydronaphthalene in the cytosol. 1-Nitro-7-Glutathionyl-8-Hydroxy-7,8-Dihydronaphthalene Glutathione-Lyase (Epoxide-Forming) (EC 2.5.1.18), encoded by ava:Ava_5011 or hhh:CLM76_11185 or hhh:CLM76_06560 or oxy:HCG48_03460 or hyl:LPB072_21950 or hhh:CLM76_00465 or hhh:CLM76_16325 or hoh:Hoch_1299 or sjp:SJA_C1-19860 or hhh:CLM76_03830.
- Chloral hydrate + NADH + H+ ⇌ Trichloroethanol + H2O + NAD in the cytosol. Trichloroethanol:NAD+ oxidoreductase (EC 1.1.1.1), encoded by hma:pNG7103 or trb:HB776_05105 or ret:RHE_PF00203 or hya:HY04AAS1_1631 or xom:XOO1325 or hhh:CLM76_01405 or hhh:CLM76_01925 or hmd:CTT34_17905 or reh:H16_B1699.